One subsystem of iSF_1195 (pascalaldo/bigg_models_data), a genome-scale metabolic model of an organism or community that the file does not name: 18 reactions and 5 genes.

1. 3 Phospho D glycerate transport via diffusion extracellular to periplasm
   3-Phospho-D-glycerate [extracellular space] <=> 3-Phospho-D-glycerate [periplasm]
   Genes: SF0289 or SF1823 or SF2299

2. citrate transport via diffusion extracellular to periplasm
   Isocitrate [extracellular space] <=> Isocitrate [periplasm]
   Genes: SF0289 or SF1823 or SF2299

3. L cystine transport via diffusion extracellular to periplasm
   L-Cystine [extracellular space] <=> L-Cystine [periplasm]
   Genes: SF0289 or SF1823 or SF2299

4. Oxaloacetate transport via diffusion extracellular to periplasm, EC 5.3.2.2
   Oxaloacetate [extracellular space] <=> Oxaloacetate [periplasm]
   Genes: SF1823 or SF0289 or SF2299

5. Salmochelin SX via diffusion extracellular to periplasm
   Salmochelin-SX [extracellular space] <=> Salmochelin-SX [periplasm]
   Genes: SF0289 or SF1823 or SF2299

6. cisaconitat transport via diffusion extracellular to periplasm
   cis-Aconitate [extracellular space] <=> cis-Aconitate [periplasm]
   Genes: SF0289 or SF1823 or SF2299

7. Aminoimidazole riboside transport via diffusion extracellular to periplasm
   Aminoimidazole-riboside [extracellular space] <=> Aminoimidazole-riboside [periplasm]
   Genes: SF0289 or SF1823 or SF2299

8. deoxyribose transport via diffusion extracellular to periplasm
   2-Deoxy-D-ribose [extracellular space] <=> 2-Deoxy-D-ribose [periplasm]
   Genes: SF0289 or SF1823 or SF2299

9. Tetrathionate transport via diffusion extracellular to periplasm
   Tetrathionate [extracellular space] <=> Tetrathionate [periplasm]
   Genes: SF0289 or SF1823 or SF2299

10. AEP transport via diffusion extracellular to periplasm
   2-Aminoethylphosphonate [extracellular space] <=> 2-Aminoethylphosphonate [periplasm]
   Genes: SF0289 or SF1823 or SF2299

11. D Tagatose transport via diffusion extracellular to periplasm
   D-Tagatose [extracellular space] <=> D-Tagatose [periplasm]
   Genes: SF0289 or SF1823 or SF2299

12. D Glycerate 2 phosphate transport via diffusion extracellular to periplasm
   D-Glycerate-2-phosphate [extracellular space] <=> D-Glycerate-2-phosphate [periplasm]
   Genes: SF0289 or SF1823 or SF2299

13. Formamide transport via diffusion extracellular to periplasm
   Formamide [extracellular space] <=> Formamide [periplasm]
   Genes: SF0289 or SF1823 or SF2299

14. cellobiose transport transport via diffusion extracellular to periplasm
   cellobiose [extracellular space] <=> Cellobiose [periplasm]
   Genes: SF0289 or SF0926 or ompN or SF2299

15. raffinose transport transport via diffusion extracellular to periplasm
   Raffinose [extracellular space] <=> Raffinose [periplasm]
   Genes: SF0289 or SF0926 or ompN or SF2299

16. 3 hydroxyphenylacetic acid transport via diffusion extracellular to periplasm
   3 Hydroxyphenylacetic acid [extracellular space] <=> 3 Hydroxyphenylacetic acid [periplasm]
   Genes: SF0289 or SF0926 or ompN or SF2299

17. D Galactosamine transport transport via diffusion extracellular to periplasm
   D Galactosamine [extracellular space] <=> D Galactosamine [periplasm]
   Genes: SF0289 or SF0926 or ompN or SF2299

18. Salicin transport transport via diffusion extracellular to periplasm
   Salicin [extracellular space] <=> Salicin [periplasm]
   Genes: SF0289 or SF0926 or ompN or SF2299

Subsystem: Transport Outer Membrane Porin